# Citrate cycle (TCA cycle) - Escherichia coli B REL606
KEGG pathway ebr00020
Organism: Escherichia coli B REL606 (Prokaryotes > Bacteria > Enterobacteria > Escherichia)
Genes are placed on KEGG's reference pathway by orthology. The organism may not use every step.
Class: Metabolism > Carbohydrate metabolism

The citrate cycle (TCA cycle, Krebs cycle) is an important aerobic pathway for the final steps of the oxidation of carbohydrates and fatty acids. The cycle starts with acetyl-CoA, the activated form of acetate, derived from glycolysis and pyruvate oxidation for carbohydrates and from beta oxidation of fatty acids. The two-carbon acetyl group in acetyl-CoA is transferred to the four-carbon compound of oxaloacetate to form the six-carbon compound of citrate. In a series of reactions two carbons in citrate are oxidized to CO2 and the reaction pathway supplies NADH for use in the oxidative phosphorylation and other metabolic processes. The pathway also supplies important precursor metabolites including 2-oxoglutarate. At the end of the cycle the remaining four-carbon part is transformed back to oxaloacetate. According to the genome sequence data, many organisms seem to lack genes for the full cycle, but contain genes for specific segments.

## Citrate cycle (TCA cycle, Krebs cycle) (module M00009, complete in this genome)
Step 1: Acetyl-CoA + Oxaloacetate <=> Citrate. Citrate + CoA <=> Acetyl-CoA + H2O + Oxaloacetate (R00351, EC 2.3.3.1, 2.3.3.5). Catalysed by citrate synthase: gltA (ECB_00680); 2-methylcitrate synthase: prpC (ECB_00287).
Step 2: Citrate <=> Isocitrate. Citrate <=> cis-Aconitate + H2O (R01325, EC 4.2.1.3). Catalysed by aconitate hydratase: acnA (ECB_01253); aconitate hydratase 2 / 2-methylisocitrate dehydratase: acnB (ECB_00117). Then: Isocitrate <=> cis-Aconitate + H2O (R01900, EC 4.2.1.3). Catalysed by aconitate hydratase: acnA; aconitate hydratase 2 / 2-methylisocitrate dehydratase: acnB. Alternatively: Citrate <=> Isocitrate (R01324, EC 4.2.1.3). Catalysed by aconitate hydratase: acnA; aconitate hydratase 2 / 2-methylisocitrate dehydratase: acnB.
Step 3: Isocitrate => 2-Oxoglutarate. Isocitrate + NADP+ <=> Oxalosuccinate + NADPH + H+ (R01899, EC 1.1.1.42). Catalysed by isocitrate dehydrogenase: icdA (ECB_01134). Then: Oxalosuccinate <=> 2-Oxoglutarate + CO2 (R00268, EC 1.1.1.42). Catalysed by isocitrate dehydrogenase: icdA. Alternatively: Isocitrate + NADP+ <=> 2-Oxoglutarate + CO2 + NADPH + H+ (R00267, EC 1.1.1.42). Catalysed by isocitrate dehydrogenase: icdA.
Step 4: 2-Oxoglutarate + Enzyme N6-(lipoyl)lysine => [Dihydrolipoyllysine-residue succinyltransferase] S-succinyldihydrolipoyllysine. 2-Oxoglutarate + Thiamin diphosphate <=> 3-Carboxy-1-hydroxypropyl-ThPP + CO2 (R00621, EC 1.2.4.2). Catalysed by 2-oxoglutarate dehydrogenase E1 component: sucA (ECB_00685). Then: 3-Carboxy-1-hydroxypropyl-ThPP + Enzyme N6-(lipoyl)lysine <=> [Dihydrolipoyllysine-residue succinyltransferase] S-succinyldihydrolipoyllysine + Thiamin diphosphate (R03316, EC 1.2.4.2). Catalysed by 2-oxoglutarate dehydrogenase E1 component: sucA. Alternatively: 2-Oxoglutarate + Enzyme N6-(lipoyl)lysine <=> [Dihydrolipoyllysine-residue succinyltransferase] S-succinyldihydrolipoyllysine + CO2 (R01700, EC 1.2.4.2). Catalysed by 2-oxoglutarate dehydrogenase E1 component: sucA.
Step 5: [Dihydrolipoyllysine-residue succinyltransferase] S-succinyldihydrolipoyllysine <=> Succinyl-CoA + Enzyme N6-(dihydrolipoyl)lysine. Succinyl-CoA + Enzyme N6-(dihydrolipoyl)lysine <=> CoA + [Dihydrolipoyllysine-residue succinyltransferase] S-succinyldihydrolipoyllysine (R02570, EC 2.3.1.61). Catalysed by 2-oxoglutarate dehydrogenase E2 component (dihydrolipoamide succinyltransferase): sucB (ECB_00686).
Step 6: Enzyme N6-(dihydrolipoyl)lysine <=> Enzyme N6-(lipoyl)lysine. Enzyme N6-(dihydrolipoyl)lysine + NAD+ <=> Enzyme N6-(lipoyl)lysine + NADH + H+ (R07618, EC 1.8.1.4). Catalysed by dihydrolipoyl dehydrogenase: lpdA (ECB_00115).
Step 7: Succinyl-CoA <=> Succinate. ATP + Succinate + CoA <=> ADP + Orthophosphate + Succinyl-CoA (R00405, EC 6.2.1.5). Catalysed by succinyl-CoA synthetase alpha subunit: sucD (ECB_00688); succinyl-CoA synthetase beta subunit: sucC (ECB_00687).
Step 8: Succinate <=> Fumarate. Quinone + Succinate <=> Hydroquinone + Fumarate (R02164, EC 1.3.5.1). Catalysed by succinate dehydrogenase flavoprotein subunit: sdhA (ECB_00683); succinate dehydrogenase iron-sulfur subunit: sdhB (ECB_00684); succinate dehydrogenase cytochrome b subunit: sdhC (ECB_00681); succinate dehydrogenase membrane anchor subunit: sdhD (ECB_00682); succinate dehydrogenase flavoprotein subunit: frdA (ECB_04026); succinate dehydrogenase iron-sulfur subunit: frdB (ECB_04025); succinate dehydrogenase subunit C: frdC (ECB_04024); succinate dehydrogenase subunit D: frdD (ECB_04023).
Step 9: Fumarate <=> (S)-Malate. (S)-Malate <=> Fumarate + H2O (R01082, EC 4.2.1.2). Catalysed by fumarate hydratase D: ydhZ (ECB_01644); fumarate hydratase, class I: fumA (ECB_01581), fumB (ECB_03993); fumarate hydratase, class II: fumC (ECB_01580); fumarate hydratase E: yggD (ECB_02760).
Step 10: (S)-Malate => Oxaloacetate. (S)-Malate + NAD+ <=> Oxaloacetate + NADH + H+ (R00342, EC 1.1.1.37). Catalysed by malate dehydrogenase: mdh (ECB_03096). Alternatively: (S)-Malate + Quinone <=> Oxaloacetate + Hydroquinone (R00361, EC 1.1.5.4). Catalysed by malate dehydrogenase (quinone): mqo (ECB_02137).

## Pyruvate oxidation, pyruvate => acetyl-CoA (module M00307, complete in this genome)
Step 1: Pyruvate + Thiamin diphosphate => 2-(alpha-Hydroxyethyl)thiamine diphosphate. Pyruvate + Thiamin diphosphate <=> 2-(alpha-Hydroxyethyl)thiamine diphosphate + CO2 (R00014, EC 1.2.4.1). Catalysed by pyruvate dehydrogenase E1 component: aceE (ECB_00113).
Step 2: 2-(alpha-Hydroxyethyl)thiamine diphosphate + Enzyme N6-(lipoyl)lysine <=> [Dihydrolipoyllysine-residue acetyltransferase] S-acetyldihydrolipoyllysine + Thiamin diphosphate (R03270, EC 1.2.4.1). Catalysed by pyruvate dehydrogenase E1 component: aceE.
Step 3: [Dihydrolipoyllysine-residue acetyltransferase] S-acetyldihydrolipoyllysine <=> Acetyl-CoA + Enzyme N6-(dihydrolipoyl)lysine. Acetyl-CoA + Enzyme N6-(dihydrolipoyl)lysine <=> CoA + [Dihydrolipoyllysine-residue acetyltransferase] S-acetyldihydrolipoyllysine (R02569, EC 2.3.1.12). Catalysed by pyruvate dehydrogenase E2 component (dihydrolipoyllysine-residue acetyltransferase): aceF (ECB_00114).
  Alternative to steps 1-3: Pyruvate => Acetyl-CoA. Pyruvate + CoA + NAD+ <=> Acetyl-CoA + CO2 + NADH + H+ (R00209, EC 1.2.1.104). Catalysed by pyruvate dehydrogenase E1 component: aceE; dihydrolipoyl dehydrogenase: lpdA; pyruvate dehydrogenase E2 component (dihydrolipoyllysine-residue acetyltransferase): aceF. Alternatively: 2 Reduced ferredoxin + Acetyl-CoA + CO2 + 2 H+ <=> 2 Oxidized ferredoxin + Pyruvate + CoA (R01196, EC 1.2.7.1). Catalysed by pyruvate-ferredoxin/flavodoxin oxidoreductase: ydbK (ECB_01349). Alternatively: Pyruvate + CoA + Oxidized flavodoxin <=> Acetyl-CoA + CO2 + Reduced flavodoxin (R10866, EC 1.2.8.1). Catalysed by pyruvate-ferredoxin/flavodoxin oxidoreductase: ydbK.
Step 4: Enzyme N6-(dihydrolipoyl)lysine <=> Enzyme N6-(lipoyl)lysine. Reaction R07618 (lpdA), as in step 6 of module M00009.

## Further reactions
  Oxaloacetate => Phosphoenolpyruvate. ATP + Oxaloacetate <=> ADP + Phosphoenolpyruvate + CO2 (R00341, EC 4.1.1.49). Catalysed by phosphoenolpyruvate carboxykinase (ATP): pckA (ECB_03255).

## Compounds on the reference map, across all species
Pyruvate; Acetyl-CoA; 2-Oxoglutarate; Oxaloacetate; Succinate; Thiamin diphosphate; Phosphoenolpyruvate; Succinyl-CoA; Fumarate; (S)-Malate; Citrate; Isocitrate; cis-Aconitate; 2-(alpha-Hydroxyethyl)thiamine diphosphate; Oxalosuccinate; 3-Carboxy-1-hydroxypropyl-ThPP; Enzyme N6-(lipoyl)lysine; Enzyme N6-(dihydrolipoyl)lysine; [Dihydrolipoyllysine-residue succinyltransferase] S-succinyldihydrolipoyllysine; [Dihydrolipoyllysine-residue acetyltransferase] S-acetyldihydrolipoyllysine

## Modules complete in this genome
  Citrate cycle, first carbon oxidation, oxaloacetate => 2-oxoglutarate (M00010)
  Citrate cycle, second carbon oxidation, 2-oxoglutarate => oxaloacetate (M00011)
  Gluconeogenesis, oxaloacetate => fructose-6P (M00003)
  Citrate cycle (TCA cycle, Krebs cycle) (M00009)
  Pyruvate oxidation, pyruvate => acetyl-CoA (M00307)
  Methylcitrate cycle (M00982)

## Related pathways
  Glycolysis / Gluconeogenesis; Ascorbate and aldarate metabolism; Fatty acid biosynthesis; Fatty acid degradation; Oxidative phosphorylation; Arginine biosynthesis; Alanine, aspartate and glutamate metabolism; Valine, leucine and isoleucine degradation; Tyrosine metabolism; D-Amino acid metabolism; Glyoxylate and dicarboxylate metabolism
